Steroid hormone biosynthesis in Streptomyces bingchenggensis (strain BCW-1)
Subsystem of Path2Models BMID000000140313, a genome-scale metabolic model of Streptomyces bingchenggensis (strain BCW-1). It holds 1 reaction and 2 genes.
The model assigns no subsystems; reactions are grouped by the KEGG pathway of their KEGG reaction, so a group may be only a fragment of its pathway. Arrows are two-way because the pipeline did not curate directions.

reaction | equation | compartment | EC | gene rule | PMID
Pregnanediol:NAD+ oxidoreductase | H(+) + NADH(2-) + 3beta-hydroxy-5beta-pregnan-20-one <-> Pregnanediol + NAD(+) | intracellular | 1.1.1.53 | SBI_06326 or SBI_09851 | -